# Valine, leucine and isoleucine biosynthesis - Buchnera aphidicola APS (Acyrthosiphon pisum)
KEGG pathway buc00290
Organism: Buchnera aphidicola APS (Acyrthosiphon pisum) (Prokaryotes > Bacteria > Enterobacteria > Buchnera)
The steps and any description are KEGG's general ones. This genome's genes are matched to them by orthology.
Class: Metabolism > Amino acid metabolism

## Leucine biosynthesis, 2-oxoisovalerate => 2-oxoisocaproate (module M00432, complete in this genome)
1) 3-Methyl-2-oxobutanoic acid + Acetyl-CoA => alpha-Isopropylmalate. alpha-Isopropylmalate + CoA <=> Acetyl-CoA + 3-Methyl-2-oxobutanoic acid + H2O (R01213, EC 2.3.3.13). Catalysed by 2-isopropylmalate synthase: leuA (BUpL04).
2) alpha-Isopropylmalate <=> (2R,3S)-3-Isopropylmalate. alpha-Isopropylmalate <=> 2-Isopropylmaleate + H2O (R03968, EC 4.2.1.33). Catalysed by 3-isopropylmalate/(R)-2-methylmalate dehydratase large subunit: leuC (BUpL06); 3-isopropylmalate/(R)-2-methylmalate dehydratase small subunit: leuD (BUpL07). Then: (2R,3S)-3-Isopropylmalate <=> 2-Isopropylmaleate + H2O (R04001, EC 4.2.1.33). Catalysed by 3-isopropylmalate/(R)-2-methylmalate dehydratase large subunit: leuC; 3-isopropylmalate/(R)-2-methylmalate dehydratase small subunit: leuD.
3) (2R,3S)-3-Isopropylmalate => 4-Methyl-2-oxopentanoate. (2R,3S)-3-Isopropylmalate + NAD+ <=> (2S)-2-Isopropyl-3-oxosuccinate + NADH + H+ (R04426, EC 1.1.1.85). Catalysed by 3-isopropylmalate dehydrogenase: leuB (BUpL05). Then: 4-Methyl-2-oxopentanoate + CO2 <=> (2S)-2-Isopropyl-3-oxosuccinate (R01652). Non-enzymatic.

## Valine/isoleucine biosynthesis, pyruvate => valine / 2-oxobutanoate => isoleucine (module M00019, partly present)
1) Pyruvate => (S)-2-Acetolactate. (S)-2-Acetolactate + CO2 <=> 2 Pyruvate (R00226, EC 2.2.1.6). Catalysed by acetolactate synthase I/II/III large subunit: ilvI (BU226); acetolactate synthase I/III small subunit: ilvH (BU225).
2) (S)-2-Acetolactate <=> 3-Hydroxy-3-methyl-2-oxobutanoic acid (R05071, EC 1.1.1.86). Catalysed by ketol-acid reductoisomerase: ilvC (BU599).
3) 3-Hydroxy-3-methyl-2-oxobutanoic acid <=> (R)-2,3-Dihydroxy-3-methylbutanoate. (R)-2,3-Dihydroxy-3-methylbutanoate + NADP+ <=> 3-Hydroxy-3-methyl-2-oxobutanoic acid + NADPH + H+ (R04440, EC 1.1.1.86). Catalysed by ketol-acid reductoisomerase: ilvC.
- Alternative to steps 2-3: (S)-2-Acetolactate => (R)-2,3-Dihydroxy-3-methylbutanoate. (R)-2,3-Dihydroxy-3-methylbutanoate + NADP+ <=> (S)-2-Acetolactate + NADPH + H+ (R04439, EC 1.1.1.86). Catalysed by ketol-acid reductoisomerase: ilvC.
4) (R)-2,3-Dihydroxy-3-methylbutanoate => 3-Methyl-2-oxobutanoic acid. (R)-2,3-Dihydroxy-3-methylbutanoate <=> 3-Methyl-2-oxobutanoic acid + H2O (R04441, EC 4.2.1.9). Catalysed by dihydroxy-acid dehydratase: ilvD (BU600).
5) 3-Methyl-2-oxobutanoic acid => L-Valine. Reaction R01214. No gene is listed for this step.
6) New starting compound: 2-Oxobutanoate => (S)-2-Aceto-2-hydroxybutanoate. Pyruvate + 2-Oxobutanoate <=> (S)-2-Aceto-2-hydroxybutanoate + CO2 (R08648, EC 2.2.1.6). Catalysed by acetolactate synthase I/II/III large subunit: ilvI; acetolactate synthase I/III small subunit: ilvH.
7) (S)-2-Aceto-2-hydroxybutanoate <=> (R)-3-Hydroxy-3-methyl-2-oxopentanoate (R05069, EC 1.1.1.86). Catalysed by ketol-acid reductoisomerase: ilvC.
8) (R)-3-Hydroxy-3-methyl-2-oxopentanoate <=> (R)-2,3-Dihydroxy-3-methylpentanoate. (R)-2,3-Dihydroxy-3-methylpentanoate + NADP+ <=> (R)-3-Hydroxy-3-methyl-2-oxopentanoate + NADPH + H+ (R05068, EC 1.1.1.86). Catalysed by ketol-acid reductoisomerase: ilvC.
9) (R)-2,3-Dihydroxy-3-methylpentanoate => (S)-3-Methyl-2-oxopentanoic acid. (R)-2,3-Dihydroxy-3-methylpentanoate <=> (S)-3-Methyl-2-oxopentanoic acid + H2O (R05070, EC 4.2.1.9). Catalysed by dihydroxy-acid dehydratase: ilvD.
10) (S)-3-Methyl-2-oxopentanoic acid => L-Isoleucine. Reaction R02199. No gene is listed for this step.

## Isoleucine biosynthesis, pyruvate => 2-oxobutanoate (module M00535, partly present)
1) Pyruvate => (R)-2-Methylmalate. Reaction R07399. No gene is listed for this step.
2) (R)-2-Methylmalate => 2-Methylmaleate. (R)-2-Methylmalate <=> 2-Methylmaleate + H2O (R03896, EC 4.2.1.35). Catalysed by 3-isopropylmalate/(R)-2-methylmalate dehydratase large subunit: leuC; 3-isopropylmalate/(R)-2-methylmalate dehydratase small subunit: leuD.
3) 2-Methylmaleate => D-erythro-3-Methylmalate. 2-Methylmaleate + H2O <=> D-erythro-3-Methylmalate (R03898, EC 4.2.1.35). Catalysed by 3-isopropylmalate/(R)-2-methylmalate dehydratase large subunit: leuC; 3-isopropylmalate/(R)-2-methylmalate dehydratase small subunit: leuD.
4) D-erythro-3-Methylmalate => 2-Oxobutanoate. 2-Oxobutanoate + CO2 + NADH + H+ <=> D-erythro-3-Methylmalate + NAD+ (R00994, EC 1.1.1.85). Catalysed by 3-isopropylmalate dehydrogenase: leuB.

## Modules complete in this genome
- Leucine biosynthesis, 2-oxoisovalerate => 2-oxoisocaproate (M00432)
